One subsystem of AGORA2 Escherichia coli KTE89, a genome-scale metabolic model of Escherichia coli KTE89, version 2.01: 15 reactions and 22 genes.

1. S-Alkyl-L-cysteine S-oxide alkyl-sulfenate-lyase
   S-Alkyl-L-cysteine S-oxide ⇌ 2-aminoacrylic acid + Alkyl sulfenate  (cytosol)
   Genes: WP_001314161.1 or A1W9_RS08285

2. Adenosine phosphosulfate reductase (Menaquinol), EC 1.8.4.8
   Menaquinol 8 + Phosphoadenosine phosphosulfate → 2 proton + Menaquinone 8 + adenosine 3,5-bismonophosphate(4-) + Sulfite  (cytosol)
   Genes: 1182693.3.2763_12.peg

3. 3-Phosphoadenylylsulfate:triglucosyl-1-O-alkyl-2-O-acylglycerol 6-sulfotransferase
   alpha-D-Glucosyl-1,6-alpha-D-glucosyl-1,6-alpha-D-glucosyl-1,3-1-O- alkyl-2-O-acylglycerol + Phosphoadenosine phosphosulfate ⇌ 6-Sulfo-alpha-D-glucosyl-1,6-alpha-D-glucosyl-1,6-alpha-D-glucosyl- 1,3-1-O-alkyl-2-O-acylglycerol + proton + adenosine 3,5-bismonophosphate(4-)  (cytosol)
   Genes: WP_000459865.1

4. sulfite reductase (NADPH2), EC 1.8.1.2
   5 proton + 3 Nicotinamide adenine dinucleotide phosphate - reduced + Sulfite → 3 Water + Hydrogen sulfide + 3 Nicotinamide adenine dinucleotide phosphate  (cytosol)
   Genes: 1182693.3.2764_14.peg or 1182693.3.2765_15.peg

5. Thiosulfate thiol sulfurtransferase
   2 Reduced glutathione + thiosulfate(2-) ⇌ Oxidized glutathione + Hydrogen sulfide + Sulfite  (cytosol)
   Genes: WP_000144575.1

6. Thiosulfate Sulfurtransferase, EC 2.8.1.1
   hydrogen cyanide + thiosulfate(2-) ⇌ proton + Sulfite + thiocyanate  (cytosol)
   Genes: A1W9_RS06260

7. thiol-containing-reductant:hydroperoxide oxidoreductase
   2 Aryl thiol + Hydroperoxide ⇌ Water + alcohol + Oxidized thiol-containing reductant (R-S-S-R)  (cytosol)
   Genes: WP_001068682.1

8. 2-mercaptoethanesulfonate,acetoacetate:NADP+ oxidoreductase
   Acetoacetate + Coenzyme M + Nicotinamide adenine dinucleotide phosphate ⇌ Carbon dioxide + Nicotinamide adenine dinucleotide phosphate - reduced + 2-(2-Oxopropylthio)ethanesulfonate  (cytosol)
   Genes: WP_000537432.1

9. S-Methyl-3-phospho-1-thio-D-glycerate phosphohydrolase
   Water + S-Methyl-3-phospho-1-thio-D-glycerate ⇌ proton + S-Methyl-1-thio-D-glycerate + hydrogenphosphate  (cytosol)
   Genes: WP_001031712.1 or A1W9_RS06455

10. Sulfoacetaldehyde acetyltransferase, EC 2.3.3.15
   hydrogenphosphate + Sulfoacetaldehyde → Acetyl phosphate + proton + Sulfite  (cytosol)
   Genes: WP_001285889.1 or A1W9_RS22295

11. Sulfate adenyltransferase, EC 2.7.7.4
   ATP + GTP + Water + sulfate → 5-adenylyl sulfate(2-) + GDP + hydrogenphosphate + Diphosphate  (cytosol)
   Genes: (A1W9_RS10170 or WP_000372392.1) and A1W9_RS10175

12. Taurine dioxygenase, EC 1.14.11.17
   2-Oxoglutarate + O2 + Taurine → Aminoacetaldehyde + Carbon dioxide + proton + Sulfite + Succinate  (cytosol)
   Genes: A1W9_RS22205

13. FMN-dependent monooxygenase taurine
   Reduced FMN + O2 + Taurine → Aminoacetaldehyde + FMN + Water + proton + Sulfite  (cytosol)
   Genes: A1W9_RS19375 or WP_000055976.1

14. AMP,sulfite:thioredoxin-disulfide oxidoreductase(adenosine-5-phosphosulfate-forming), EC 1.8.4.10
   Water + Phosphoadenosine phosphosulfate + Reduced thioredoxin → AMP + 2 proton + hydrogenphosphate + Sulfite + Oxidized thioredoxin  (cytosol)
   Genes: A1W9_RS10155 and unknown gene

15. Thioredoxin reductase (EC 1.8.1.9)
   proton + Nicotinamide adenine dinucleotide phosphate - reduced + Oxidized thioredoxin ⇌ Nicotinamide adenine dinucleotide phosphate + Reduced thioredoxin  (cytosol)
   Genes: A1W9_RS19590

Genes: WP_001314161.1, A1W9_RS08285, 1182693.3.2763_12.peg, WP_001068682.1, WP_000537432.1, WP_001031712.1, A1W9_RS06455, A1W9_RS10155, WP_001285889.1, A1W9_RS22295, A1W9_RS10170, WP_000372392.1, A1W9_RS10175, 1182693.3.2764_14.peg, 1182693.3.2765_15.peg, A1W9_RS22205, A1W9_RS19375, WP_000055976.1, WP_000459865.1, A1W9_RS06260, A1W9_RS19590, WP_000144575.1

Subsystem: Sulfur metabolism